# Acarbose and validamycin biosynthesis - Alteromonas mediterranea U4
KEGG pathway amal00525
Organism: Alteromonas mediterranea U4 (Prokaryotes > Bacteria > other Gammaproteobacteria > Alteromonas)
Genes are placed on KEGG's reference pathway by orthology. The organism may not use every step.
Class: Metabolism > Biosynthesis of other secondary metabolites

[Reactions]
* D-Glucose 1-phosphate => dTDP-glucose. dTTP + D-Glucose 1-phosphate <=> Diphosphate + dTDP-glucose (R02328, EC 2.7.7.24). Catalysed by glucose-1-phosphate thymidylyltransferase: I607_16680.
* dTDP-glucose => dTDP-4-oxo-6-deoxy-D-glucose. dTDP-glucose <=> dTDP-4-oxo-6-deoxy-D-glucose + H2O (R06513, EC 4.2.1.46). Catalysed by dTDP-glucose 4,6-dehydratase: I607_16665.
